One subsystem of Gut microbiome atlas model msp_0963c, a genome-scale metabolic model of Campylobacter hominis (metagenomic species pangenome msp_0963c): 3 reactions.
The model file names no subsystems; reactions are grouped by the subsystem or pathway that their identifiers have in BiGG, VMH, KEGG or MetaCyc, so a group may be only a fragment of its pathway.

- NADPH + O2 + 2 H+ + 4-Hydroxybenzoate -> H2O + NADP + CO2 + Quinol in the cytosol. 4-hydroxybenzoate,NADPH:oxygen oxidoreductase (1-hydroxylating, (EC 1.14.13.64), no gene assigned.
- NADPH + H+ + Acetoacetyl-CoA -> NADP + (S)-3-Hydroxybutyryl-CoA in the cytosol. (S)-3-Hydroxybutanoyl-CoA:NADP+ oxidoreductase (EC 1.1.1.157), no gene assigned.
- H+ + Glutaconyl-1-CoA -> CO2 + Crotonyl-CoA in the cytosol. Glutaconyl-1-CoA carboxy-lyase (EC 4.1.1.70), no gene assigned.

Subsystem: Benzoate degradation